De Novo Triacylglycerol Biosynthesis TG(10:0/8:0/a-17:0) (SMP0108747, PW109789)

Organism: Bos taurus
Category: Metabolic

Reactions and transport
1. NADH + Dihydroxyacetone phosphate + Hydrogen Ion => NAD + Glycerol 3-phosphate; enzyme: Glycerol-3-phosphate dehydrogenase [NAD(+)], cytoplasmic (GPD1)
2. Decanoyl-CoA + Glycerol 3-phosphate => Coenzyme A + LPA(10:0/0:0); enzyme: Dihydroxyacetone phosphate acyltransferase (GNPAT)
3. Transport: LPA(10:0/0:0) [Mitochondrial Outer Membrane] => LPA(10:0/0:0) [Endoplasmic Reticulum Membrane]
4. LPA(10:0/0:0) + Octanoyl-CoA => Coenzyme A + PA(10:0/8:0); enzyme: 1-acyl-sn-glycerol-3-phosphate acyltransferase alpha (AGPAT1)
5. Water + PA(10:0/8:0) => DG(10:0/8:0/0:0) + Phosphate; enzyme: Lipin 1 (LPIN1)
6. Anteisoheptadecanoyl-CoA + DG(10:0/8:0/0:0) => Coenzyme A + TG(10:0/8:0/a-17:0); enzyme: Diacylglycerol O-acyltransferase 1 (DGAT1)

Linked pathways
Glycolysis via Dihydroxyacetone phosphate

Proteins
Glycerol-3-phosphate dehydrogenase [NAD(+)], cytoplasmic (GPD1, Q5EA88); Dihydroxyacetone phosphate acyltransferase (GNPAT, A4IF87); Lipin 1 (LPIN1, E1BPE8); Diacylglycerol O-acyltransferase 1 (DGAT1, Q8MK44); 1-acyl-sn-glycerol-3-phosphate acyltransferase alpha (AGPAT1, Q95JH2)

Metabolites
Anteisoheptadecanoyl-CoA; Coenzyme A; DG(10:0/8:0/0:0); Decanoyl-CoA; Dihydroxyacetone phosphate; Glycerol 3-phosphate; Hydrogen Ion; LPA(10:0/0:0); NAD; NADH; Octanoyl-CoA; PA(10:0/8:0); Phosphate; TG(10:0/8:0/a-17:0); Water

Summary
A triglyceride (TG, triacylglycerol, TAG, or triacylglyceride) is an ester derived from glycerol and three fatty acids. Triglycerides are the main constituents of body fat in humans and other animals, as well as vegetable fat. They are also present in the blood to enable the bidirectional transference of adipose fat and blood glucose from the liver, and are a major component of human skin oils (Wikipedia). De novo biosynthesis of triglycerides is also known as the phosphatidic acid pathway, and it is mainly associated with the liver and adipose tissue. All membrane-localized enzymes are coloured dark green in the image. First, dihydroxyacetone phosphate (or glycerone phosphate) from glycolysis is used by the cytosolic enzyme glycerol-3-phosphate dehydrogenase [NAD(+)] to synthesize sn-glycerol 3-phosphate. Second, the mitochondrial outer membrane enzyme glycerol-3-phosphate acyltransferase esterifies an acyl-group to the sn-1 position of sn-glycerol 3-phosphate to form 1-acyl-sn-glycerol 3-phosphate (lysophosphatidic acid or LPA). The next three steps are localized to the endoplasmic reticulum membrane. The enzyme 1-acyl-sn-glycerol-3-phosphate acyltransferase converts LPA into phosphatidic acid (1,2-diacyl-sn-glycerol 3-phosphate) by esterifying an acyl-group to the sn-2 position of the glycerol backbone. Next, magnesium-dependent phosphatidate phosphatase catalyzes the conversion of phosphatidic acid into diacylglycerol. Last, the enzyme diacylglycerol O-acyltransferase synthesizes triacylglycerol from diacylglycerol and a fatty acyl-CoA.